Bacillus subtilis subsp. subtilis str. 168 SEED model (ModelSEED/ProjectNotebooks): Pentose phosphate pathway
Organism: Bacillus subtilis subsp. subtilis str. 168
15 reactions and 12 genes.
The model file names no subsystems; reactions are grouped by the subsystem or pathway that their identifiers have in BiGG, VMH, KEGG or MetaCyc, so a group may be only a fragment of its pathway.

1. ATP:2-dehydro-3-deoxy-D-gluconate 6-phosphotransferase, EC 2.7.1.45
   ATP + 2-keto-3-deoxygluconate → ADP + 2-Keto-3-deoxy-6-phosphogluconate  (cytosol)
   Genes: peg.2216

2. 2-dehydro-3-deoxy-D-gluconate-6-phosphate, EC 4.1.2.14
   2-Keto-3-deoxy-6-phosphogluconate → Pyruvate + Glyceraldehyde3-phosphate  (cytosol)
   Genes: peg.2215

3. Sedoheptulose-7-phosphate:D-glyceraldehyde-3-phosphate, EC 2.2.1.2
   Glyceraldehyde3-phosphate + Sedoheptulose7-phosphate ⇌ D-fructose-6-phosphate + D-Erythrose4-phosphate  (cytosol)
   Genes: BG10413

4. Sedoheptulose-7-phosphate:D-glyceraldehyde-3-phosphate, EC 2.2.1.1
   Glyceraldehyde3-phosphate + Sedoheptulose7-phosphate ⇌ ribose-5-phosphate + D-Xylulose5-phosphate  (cytosol)
   Genes: peg.1793

5. ATP:D-ribose 5-phosphotransferase, EC 2.7.1.15
   ATP + D-Ribose ⇌ ADP + ribose-5-phosphate  (cytosol)
   Genes: peg.3599

6. D-Ribose-5-phosphate ketol-isomerase, EC 5.3.1.6
   ribose-5-phosphate ⇌ D-Ribulose5-phosphate  (cytosol)
   Genes: peg.3699

7. 6-Phospho-D-gluconate:NADP+ 2-oxidoreductase (decarboxylating), EC 1.1.1.44
   NADP + 6-Phospho-D-gluconate ⇌ NADPH + CO2 + D-Ribulose5-phosphate  (cytosol)
   Genes: peg.2391

8. D-Ribulose-5-phosphate 3-epimerase, EC 5.1.3.1
   D-Ribulose5-phosphate ⇌ D-Xylulose5-phosphate  (cytosol)
   Genes: peg.1581

9. D-Ribose 1,5-phosphomutase, EC 5.4.2.2
   Ribose 1-phosphate ⇌ ribose-5-phosphate  (cytosol)
   Genes: peg.2355

10. ATP:D-ribose-5-phosphate pyrophosphotransferase, EC 2.7.6.1
   ATP + ribose-5-phosphate ⇌ AMP + PRPP  (cytosol)
   Genes: peg.51

11. 2-Deoxy-D-ribose-5-phosphate acetaldehyde-lyase, EC 4.1.2.4
   deoxyribose-5-phosphate ⇌ Acetaldehyde + Glyceraldehyde3-phosphate  (cytosol)
   Genes: peg.3947

12. ATP:D-Gluconate 6-phosphotransferase, EC 2.7.1.12
   ATP + GLCN ⇌ ADP + 6-Phospho-D-gluconate  (cytosol)
   Genes: peg.4012

13. 6-Phospho-D-glucono-1,5-lactone lactonohydrolase, EC 3.1.1.31
   H2O + 6-phospho-D-glucono-1-5-lactone → H+ + 6-Phospho-D-gluconate  (cytosol)
   Genes: unknown gene

14. 2-Deoxy-D-ribose 1-phosphate 1,5-phosphomutase, EC 5.4.2.7
   deoxyribose-1-phosphate ⇌ deoxyribose-5-phosphate  (cytosol)
   Genes: peg.2355

15. Deoxyribokinase, EC 2.7.1.15
   ADP + deoxyribose-5-phosphate ⇌ ATP + Thyminose  (cytosol)
   Genes: peg.3599